Pathway: Glycolysis / Gluconeogenesis - Brevibacillus sp. NSP2.1
KEGG pathway brep00010
Organism: Brevibacillus sp. NSP2.1 (Prokaryotes > Bacteria > Bacilli > Brevibacillus)
The steps and any description are KEGG's general ones. This genome's genes are matched to them by orthology.
Only part of this genome's gene assignments is listed here.
Class: Metabolism > Carbohydrate metabolism

Glycolysis is the process of converting glucose into pyruvate and generating small amounts of ATP (energy) and NADH (reducing power). It is a central pathway that produces important precursor metabolites: six-carbon compounds of glucose-6P and fructose-6P and three-carbon compounds of glycerone-P, glyceraldehyde-3P, glycerate-3P, phosphoenolpyruvate, and pyruvate. Acetyl-CoA, another important precursor metabolite, is produced by oxidative decarboxylation of pyruvate. When the enzyme genes of this pathway are examined in completely sequenced genomes, the reaction steps of three-carbon compounds from glycerone-P to pyruvate form a conserved core module, which is found in almost all organisms and which sometimes contains operon structures in bacterial genomes. Gluconeogenesis is a synthesis pathway of glucose from noncarbohydrate precursors. It is essentially a reversal of glycolysis with minor variations of alternative paths.

Glycolysis (Embden-Meyerhof pathway), glucose => pyruvate (module M00001, complete in this genome):
1) alpha-D-Glucose => alpha-D-Glucose 6-phosphate. Reaction R01786 or R02189 or R09085.
2) alpha-D-Glucose 6-phosphate <=> D-Fructose 6-phosphate (R13199, EC 5.3.1.9). Catalysed by glucose-6-phosphate isomerase: M655_022870.
3) D-Fructose 6-phosphate => D-Fructose 1,6-bisphosphate. ATP + D-Fructose 6-phosphate <=> ADP + D-Fructose 1,6-bisphosphate (R00756, EC 2.7.1.11). Catalysed by 6-phosphofructokinase 1: pfkA (M655_020720); ATP-dependent phosphofructokinase / diphosphate-dependent phosphofructokinase: M655_003690.
4) D-Fructose 1,6-bisphosphate <=> Glycerone phosphate + D-Glyceraldehyde 3-phosphate. Reaction R01068.
5) Glycerone phosphate <=> D-Glyceraldehyde 3-phosphate. Reaction R01015.
6) D-Glyceraldehyde 3-phosphate <=> 3-Phospho-D-glyceroyl phosphate. D-Glyceraldehyde 3-phosphate + Orthophosphate + NAD+ <=> 3-Phospho-D-glyceroyl phosphate + NADH + H+ (R01061, EC 1.2.1.12). Catalysed by glyceraldehyde 3-phosphate dehydrogenase (phosphorylating): gap (M655_003490).
7) 3-Phospho-D-glyceroyl phosphate <=> 3-Phospho-D-glycerate. Reaction R01512.
8) 3-Phospho-D-glycerate <=> 2-Phospho-D-glycerate. 2-Phospho-D-glycerate <=> 3-Phospho-D-glycerate (R01518, EC 5.4.2.12). Catalysed by 2,3-bisphosphoglycerate-independent phosphoglycerate mutase: M655_003505.
9) 2-Phospho-D-glycerate <=> Phosphoenolpyruvate. 2-Phospho-D-glycerate <=> Phosphoenolpyruvate + H2O (R00658, EC 4.2.1.11). Catalysed by enolase 1/2/3: eno (M655_003510).
10) Phosphoenolpyruvate => Pyruvate. ATP + Pyruvate <=> ADP + Phosphoenolpyruvate (R00200, EC 2.7.1.40). Catalysed by pyruvate kinase: pyk (M655_020715).

Gluconeogenesis, oxaloacetate => fructose-6P (module M00003, complete in this genome):
1) Oxaloacetate => Phosphoenolpyruvate. ATP + Oxaloacetate <=> ADP + Phosphoenolpyruvate + CO2 (R00341, EC 4.1.1.49). Catalysed by phosphoenolpyruvate carboxykinase (ATP): pckA (M655_005225).
2) Phosphoenolpyruvate <=> 2-Phospho-D-glycerate. Reaction R00658 (eno), as in step 9 of module M00001.
3) 2-Phospho-D-glycerate <=> 3-Phospho-D-glycerate. Reaction R01518 (M655_003505), as in step 8 of module M00001.
4) 3-Phospho-D-glycerate <=> 3-Phospho-D-glyceroyl phosphate. Reaction R01512.
5) 3-Phospho-D-glyceroyl phosphate <=> D-Glyceraldehyde 3-phosphate. Reaction R01061 (gap), as in step 6 of module M00001.
6) D-Glyceraldehyde 3-phosphate <=> Glycerone phosphate. Reaction R01015.
7) Glycerone phosphate + D-Glyceraldehyde 3-phosphate <=> D-Fructose 1,6-bisphosphate. Reaction R01068.
8) D-Fructose 1,6-bisphosphate => D-Fructose 6-phosphate. D-Fructose 1,6-bisphosphate + H2O <=> D-Fructose 6-phosphate + Orthophosphate (R00762, EC 3.1.3.11). Catalysed by fructose-1,6-bisphosphatase II: glpX (M655_002510), glpX (M655_005550).

Further reactions:
Pyruvate + Thiamin diphosphate => 2-(alpha-Hydroxyethyl)thiamine diphosphate. Pyruvate + Thiamin diphosphate <=> 2-(alpha-Hydroxyethyl)thiamine diphosphate + CO2 (R00014, EC 1.2.4.1). Catalysed by pyruvate dehydrogenase E1 component subunit alpha: pdhA (M655_012320), pdhA (M655_013340).
2-(alpha-Hydroxyethyl)thiamine diphosphate + Enzyme N6-(lipoyl)lysine <=> [Dihydrolipoyllysine-residue acetyltransferase] S-acetyldihydrolipoyllysine + Thiamin diphosphate (R03270, EC 1.2.4.1). Catalysed by pyruvate dehydrogenase E1 component subunit alpha: pdhA.
Enzyme N6-(dihydrolipoyl)lysine <=> Enzyme N6-(lipoyl)lysine. Enzyme N6-(dihydrolipoyl)lysine + NAD+ <=> Enzyme N6-(lipoyl)lysine + NADH + H+ (R07618, EC 1.8.1.4). Catalysed by dihydrolipoyl dehydrogenase: lpdA (M655_001125), lpdA (M655_001755), lpdA (M655_012335), lpdA (M655_013355), lpdA (M655_015855).
alpha-D-Glucose 6-phosphate <=> beta-D-Glucose 6-phosphate (R02739, EC 5.3.1.9). Catalysed by glucose-6-phosphate isomerase: M655_022870.
alpha-D-Glucose 6-phosphate <=> beta-D-Fructose 6-phosphate (R02740, EC 5.3.1.9). Catalysed by glucose-6-phosphate isomerase: M655_022870.
D-Fructose 6-phosphate <=> D-Fructose 1,6-bisphosphate. Diphosphate + D-Fructose 6-phosphate <=> Orthophosphate + D-Fructose 1,6-bisphosphate (R00764, EC 2.7.1.90). Catalysed by ATP-dependent phosphofructokinase / diphosphate-dependent phosphofructokinase: M655_003690.
Acetaldehyde <=> Acetate. Acetaldehyde + NAD+ + H2O <=> Acetate + NADH + H+ (R00710, EC 1.2.1.3). Catalysed by aldehyde dehydrogenase (NAD+): M655_023640.
Acetaldehyde <=> Acetate. Acetaldehyde + NADP+ + H2O <=> Acetate + NADPH + H+ (R00711, EC 1.2.1.-). Catalysed by aldehyde dehydrogenase: M655_001725.
Ethanol <=> Acetaldehyde. Ethanol + NAD+ <=> Acetaldehyde + NADH + H+ (R00754, EC 1.1.1.1). Catalysed by alcohol dehydrogenase, propanol-preferring: adhP (M655_006180).
Salicin 6-phosphate => beta-D-Glucose 6-phosphate. Salicin 6-phosphate + H2O <=> Salicyl alcohol + beta-D-Glucose 6-phosphate (R05134, EC 3.2.1.86). Catalysed by 6-phospho-beta-glucosidase: M655_001685.
Arbutin 6-phosphate => beta-D-Glucose 6-phosphate. Arbutin 6-phosphate + H2O <=> Hydroquinone + beta-D-Glucose 6-phosphate (R05133, EC 3.2.1.86). Catalysed by 6-phospho-beta-glucosidase: M655_001685.

Modules complete in this genome:
Glycolysis, core module involving three-carbon compounds (M00002)
Gluconeogenesis, oxaloacetate => fructose-6P (M00003)
Glycolysis (Embden-Meyerhof pathway), glucose => pyruvate (M00001)
